Metabolic pathways - Brevibacillus brevis (part 6 of 8)
KEGG pathway bbe01100
Organism: Brevibacillus brevis (Prokaryotes > Bacteria > Bacilli > Brevibacillus)
Genes are placed on KEGG's reference pathway by orthology. The organism may not use every step.

Further reactions:
Ubiquinone + NADH + H+ => Ubiquinol + NAD+. Ubiquinone + NADH + H+ + 4 H+ <=> Ubiquinol + NAD+ + 4 H+ (R11945, EC 7.1.1.2). Catalysed by NADH-quinone oxidoreductase subunit A: nuoA (BBR47_54450); NADH-quinone oxidoreductase subunit B: nuoB (BBR47_54440); NADH-quinone oxidoreductase subunit C: nuoC (BBR47_54430); NADH-quinone oxidoreductase subunit D: nuoD (BBR47_54420); NADH-quinone oxidoreductase subunit H: nuoH (BBR47_54410); NADH-quinone oxidoreductase subunit I: nuoI (BBR47_54400); NADH-quinone oxidoreductase subunit J: nuoJ (BBR47_54390); NADH-quinone oxidoreductase subunit K: nuoK (BBR47_54380); NADH-quinone oxidoreductase subunit L: nuoL (BBR47_54370); NADH-quinone oxidoreductase subunit M: nuoM (BBR47_54360); NADH-quinone oxidoreductase subunit N: nuoN (BBR47_54350).
D-Ribose 5-phosphate <=> 5-Phospho-alpha-D-ribose 1-diphosphate. ATP + D-Ribose 5-phosphate <=> AMP + 5-Phospho-alpha-D-ribose 1-diphosphate (R01049, EC 2.7.6.1). Catalysed by ribose-phosphate pyrophosphokinase: prs (BBR47_00990).
D-Ribose 5-phosphate + D-Glyceraldehyde 3-phosphate + L-Glutamine <=> Pyridoxal phosphate. D-Ribose 5-phosphate + D-Glyceraldehyde 3-phosphate + L-Glutamine <=> Pyridoxal phosphate + L-Glutamate + 3 H2O + Orthophosphate (R10089, EC 4.3.3.6). Catalysed by pyridoxal 5'-phosphate synthase pdxS subunit: pdxS (BBR47_00160); pyridoxal 5'-phosphate synthase pdxT subunit: pdxT (BBR47_00170).
2-Oxoadipate <=> Glutaryl-CoA. 2-Oxoadipate + CoA + NAD+ <=> Glutaryl-CoA + CO2 + NADH + H+ (R01933, EC 1.2.1.-). Catalysed by dihydrolipoyl dehydrogenase: lpd, BBR47_27590, BBR47_30010, pdhD, acoL.
Malonyl-[acyl-carrier protein] + Hexadecanoyl-[acp] <=> 3-Oxostearoyl-[acp]. Hexadecanoyl-[acp] + Malonyl-[acyl-carrier protein] <=> 3-Oxostearoyl-[acp] + Acyl-carrier protein + CO2 (R07762, EC 2.3.1.179). Catalysed by 3-oxoacyl-[acyl-carrier-protein] synthase II: fabF.
3-Oxostearoyl-[acp] <=> (3R)-3-Hydroxyoctadecanoyl-[acyl-carrier protein]. 3-Oxostearoyl-[acp] + NADPH + H+ <=> (3R)-3-Hydroxyoctadecanoyl-[acyl-carrier protein] + NADP+ (R07763, EC 1.1.1.100). Catalysed by 3-oxoacyl-[acyl-carrier protein] reductase: BBR47_11710, BBR47_25270, BBR47_30550, BBR47_34040, fabG, BBR47_39540, BBR47_56470, BBR47_56790.
(3R)-3-Hydroxyoctadecanoyl-[acyl-carrier protein] <=> (2E)-Octadecenoyl-[acp]. (3R)-3-Hydroxyoctadecanoyl-[acyl-carrier protein] <=> (2E)-Octadecenoyl-[acp] + H2O (R07764, EC 2.3.1.-, 4.2.1.-). Catalysed by 3-hydroxyacyl-[acyl-carrier-protein] dehydratase: fabZ.
(2E)-Octadecenoyl-[acp] <=> Octadecanoyl-[acyl-carrier protein]. (2E)-Octadecenoyl-[acp] + NADH + H+ <=> Octadecanoyl-[acyl-carrier protein] + NAD+ (R07765, EC 1.3.1.9). Catalysed by enoyl-[acyl-carrier protein] reductase I: fabI.
Octanoic acid <=> [Lipoyl-carrier protein E2]-N6-octanoyl-L-lysine. ATP + Octanoic acid + Lipoyl-carrier protein E2 <=> [Lipoyl-carrier protein E2]-N6-octanoyl-L-lysine + AMP + Diphosphate (R12429, EC 6.3.1.20). Catalysed by lipoate---protein ligase: lplA (BBR47_46650).
Retinol <=> Retinal. Retinol + NAD+ <=> Retinal + NADH + H+ (R02124, EC 1.1.1.1). Catalysed by S-(hydroxymethyl)glutathione dehydrogenase / alcohol dehydrogenase: adhB (BBR47_08010); alcohol dehydrogenase, propanol-preferring: BBR47_46510.
CoA <=> Acyl-carrier protein. CoA + Apo-[acyl-carrier protein] <=> Adenosine 3',5'-bisphosphate + Acyl-carrier protein (R01625, EC 2.7.8.7, 2.7.8.-). Catalysed by holo-[acyl-carrier protein] synthase: acpS (BBR47_04930); 4'-phosphopantetheinyl transferase: BBR47_27920, BBR47_39930.
Butanoyl-CoA <=> Acetoacetyl-CoA. Butanoyl-CoA + Acetoacetate <=> Butanoic acid + Acetoacetyl-CoA (R01365, EC 2.8.3.9). Catalysed by acetate CoA/acetoacetate CoA-transferase alpha subunit: BBR47_20940, BBR47_21900; acetate CoA/acetoacetate CoA-transferase beta subunit: BBR47_20950, BBR47_21910.
Acetoacetyl-CoA <=> Acetoacetate. Succinyl-CoA + Acetoacetate <=> Succinate + Acetoacetyl-CoA (R00410, EC 2.8.3.5). Catalysed by 3-oxoacid CoA-transferase subunit A: scoA (BBR47_49540); 3-oxoacid CoA-transferase subunit B: scoB (BBR47_49550).
Acetoacetyl-CoA <=> Acetoacetate. Acetoacetyl-CoA + Acetate <=> Acetoacetate + Acetyl-CoA (R01359, EC 2.8.3.8). Catalysed by acetate CoA/acetoacetate CoA-transferase alpha subunit: BBR47_20940, BBR47_21900; acetate CoA/acetoacetate CoA-transferase beta subunit: BBR47_20950, BBR47_21910.
Acetoacetyl-CoA <=> (S)-3-Hydroxybutanoyl-CoA. (S)-3-Hydroxybutanoyl-CoA + NADP+ <=> Acetoacetyl-CoA + NADPH + H+ (R01976, EC 1.1.1.157). Catalysed by 3-hydroxybutyryl-CoA dehydrogenase: BBR47_11730, BBR47_49990, paaH, mmgB.
3-Oxopropanoate <=> beta-Alanine. beta-Alanine + 2-Oxoglutarate <=> 3-Oxopropanoate + L-Glutamate (R00908, EC 2.6.1.19). Catalysed by 4-aminobutyrate aminotransferase / (S)-3-amino-2-methylpropionate transaminase / 5-aminovalerate transaminase: gabT.
Propanoyl-CoA <=> Propanoyl phosphate. Propanoyl-CoA + Orthophosphate <=> Propanoyl phosphate + CoA (R00921, EC 2.3.1.8). Catalysed by putative phosphotransacetylase: BBR47_56230.
Propanoyl-CoA <=> 2-Methylacetoacetyl-CoA. Propanoyl-CoA + Acetyl-CoA <=> CoA + 2-Methylacetoacetyl-CoA (R00927, EC 2.3.1.16). Catalysed by acetyl-CoA acyltransferase: fadA.
Propanoyl-CoA <=> Enzyme N6-(S-propyldihydrolipoyl)lysine. Propanoyl-CoA + Enzyme N6-(dihydrolipoyl)lysine <=> CoA + Enzyme N6-(S-propyldihydrolipoyl)lysine (R10998, EC 2.3.1.168). Catalysed by 2-oxoisovalerate dehydrogenase E2 component (dihydrolipoyl transacylase): bkdB, BBR47_27580.
Fumarate <=> L-Aspartate. L-Aspartate <=> Fumarate + Ammonia (R00490, EC 4.3.1.1). Catalysed by aspartate ammonia-lyase: ansA (BBR47_36910).
L-Glutamate <=> L-Glutamine. L-Glutamine + H2O <=> L-Glutamate + Ammonia (R00256, EC 3.5.1.2, 6.3.5.5). Catalysed by glutaminase: ylaM (BBR47_22510), glsA (BBR47_27390); carbamoyl-phosphate synthase large subunit: pyrAB, BBR47_42440, carB; carbamoyl-phosphate synthase small subunit: pyrAA, carA; phosphoribosylformylglycinamidine synthase subunit PurQ / glutaminase: purQ.
L-Glutamate <=> D-Glutamate (R00260, EC 5.1.1.3). Catalysed by glutamate racemase: racE (BBR47_17870).
2-Oxoglutarate <=> L-Glutamate. 2 L-Glutamate + NADP+ <=> L-Glutamine + 2-Oxoglutarate + NADPH + H+ (R00114, EC 1.4.1.13). Catalysed by glutamate synthase (NADPH) large chain: gltA.
L-Glutamate <=> (S)-1-Pyrroline-5-carboxylate. (S)-1-Pyrroline-5-carboxylate + NAD+ + 2 H2O <=> L-Glutamate + NADH + H+ (R00707, EC 1.2.1.88). Catalysed by 1-pyrroline-5-carboxylate dehydrogenase: rocA.
2-Oxoglutarate <=> L-Glutamate. L-Glutamate + NAD+ + H2O <=> 2-Oxoglutarate + Ammonia + NADH + H+ (R00243, EC 1.4.1.2). Catalysed by glutamate dehydrogenase: gdhA (BBR47_08520), gdhA (BBR47_24340).
L-erythro-4-Hydroxyglutamate <=> L-1-Pyrroline-3-hydroxy-5-carboxylate. L-1-Pyrroline-3-hydroxy-5-carboxylate + NAD+ + 2 H2O <=> L-erythro-4-Hydroxyglutamate + NADH + H+ (R04444, EC 1.2.1.88). Catalysed by 1-pyrroline-5-carboxylate dehydrogenase: rocA.
L-erythro-4-Hydroxyglutamate <=> L-1-Pyrroline-3-hydroxy-5-carboxylate. L-1-Pyrroline-3-hydroxy-5-carboxylate + NADP+ + 2 H2O <=> L-erythro-4-Hydroxyglutamate + NADPH + H+ (R04445, EC 1.2.1.88). Catalysed by 1-pyrroline-5-carboxylate dehydrogenase: rocA.
L-erythro-4-Hydroxyglutamate <=> L-4-Hydroxyglutamate semialdehyde. L-erythro-4-Hydroxyglutamate + NADH + H+ <=> L-4-Hydroxyglutamate semialdehyde + NAD+ + H2O (R05051, EC 1.2.1.88). Catalysed by 1-pyrroline-5-carboxylate dehydrogenase: rocA.
(4R)-4-Hydroxy-2-oxoglutarate <=> L-erythro-4-Hydroxyglutamate. D-Aspartate + (4R)-4-Hydroxy-2-oxoglutarate <=> Oxaloacetate + L-erythro-4-Hydroxyglutamate (R05053, EC 2.6.1.21). Catalysed by D-alanine transaminase: dat (BBR47_23020).
Glyoxylate <=> Glycolate. Glycolate + Acceptor <=> Glyoxylate + Reduced acceptor (R00476, EC 1.1.99.14). Catalysed by glycolate dehydrogenase FAD-linked subunit: ysfC; glycolate dehydrogenase iron-sulfur subunit: BBR47_15200.
Pyridoxine <=> Pyridoxine phosphate. ATP + Pyridoxine <=> ADP + Pyridoxine phosphate (R01909, EC 2.7.1.35). Catalysed by pyridoxine kinase: pdxK (BBR47_39230).
Glycine <=> L-2-Amino-3-oxobutanoic acid. Acetyl-CoA + Glycine <=> CoA + L-2-Amino-3-oxobutanoic acid (R00371, EC 2.3.1.29). Catalysed by glycine C-acetyltransferase: kbl (BBR47_25950).
Glycine <=> L-Threonine. L-Threonine <=> Glycine + Acetaldehyde (R00751, EC 4.1.2.48). Catalysed by threonine aldolase: BBR47_33020, BBR47_51890.
Ammonia <=> Hydroxylamine. Ammonia + NAD+ + H2O <=> Hydroxylamine + NADH + H+ (R00143, EC 1.7.99.1). Catalysed by hydroxylamine reductase: hcp (BBR47_47240).
Ammonia <=> Carbamoyl phosphate. ATP + Ammonia + HCO3- <=> ADP + Carbamoyl phosphate + H2O (R00150, EC 2.7.2.2). Catalysed by carbamate kinase: BBR47_45090.
alpha-Aminopropiononitrile <=> Alanine. alpha-Aminopropiononitrile + 2 H2O <=> Alanine + Ammonia (R03542, EC 3.5.5.1). Catalysed by nitrilase: BBR47_51710.
gamma-Amino-gamma-cyanobutanoate <=> Glutamate. gamma-Amino-gamma-cyanobutanoate + 2 H2O <=> Glutamate + Ammonia (R01887, EC 3.5.5.1). Catalysed by nitrilase: BBR47_51710.
(S)-Lactate <=> Acetate. (S)-Lactate + Oxygen <=> Acetate + CO2 + H2O (R00319, EC 1.13.12.4). Catalysed by lactate 2-monooxygenase: BBR47_10990.
Acetate <=> Acetyl adenylate. ATP + Acetate <=> Diphosphate + Acetyl adenylate (R00316, EC 6.2.1.1). Catalysed by acetyl-CoA synthetase: acsA, BBR47_25890.
Acetyl adenylate <=> Acetyl-CoA. Acetyl adenylate + CoA <=> AMP + Acetyl-CoA (R00236, EC 6.2.1.1). Catalysed by acetyl-CoA synthetase: acsA, BBR47_25890.
Acetaldehyde <=> Acetate. Acetaldehyde + NADP+ + H2O <=> Acetate + NADPH + H+ (R00711, EC 1.2.1.-). Catalysed by aldehyde dehydrogenase: BBR47_56550.
Acetaldehyde <=> Phosphonoacetaldehyde. Phosphonoacetaldehyde + H2O <=> Acetaldehyde + Orthophosphate (R00747, EC 3.11.1.1). Catalysed by phosphonoacetaldehyde hydrolase: phnX (BBR47_44980).
Pyruvate <=> (R)-Lactate. (R)-Lactate + 2 Ferricytochrome c <=> Pyruvate + 2 Ferrocytochrome c + 2 H+ (R00197, EC 1.1.2.4). Catalysed by D-lactate dehydrogenase (cytochrome): BBR47_56460.
Pyruvate <=> Acetyl phosphate. Pyruvate + Orthophosphate + Oxygen <=> Acetyl phosphate + Hydrogen peroxide + CO2 (R00207, EC 1.2.3.3). Catalysed by pyruvate oxidase: BBR47_22570.
Pyruvate <=> L-Cysteine. L-Cysteine + H2O <=> Hydrogen sulfide + Pyruvate + Ammonia (R00782, EC 4.4.1.1, 4.4.1.13). Catalysed by cysteine-S-conjugate beta-lyase: metC; cysteine-S-conjugate beta-lyase: patB; cystathionine gamma-lyase / homocysteine desulfhydrase: mccB.
L-Cystine <=> Thiocysteine. L-Cystine + H2O <=> Pyruvate + Ammonia + Thiocysteine (R02408, EC 4.4.1.1, 4.4.1.13). Catalysed by cysteine-S-conjugate beta-lyase: metC; cysteine-S-conjugate beta-lyase: patB; cystathionine gamma-lyase / homocysteine desulfhydrase: mccB.
Pyruvate <=> D-Alanine. D-Alanine + 2-Oxoglutarate <=> Pyruvate + D-Glutamate (R01148, EC 2.6.1.21). Catalysed by D-alanine transaminase: dat.
D-Alanine <=> D-Alanyl-D-alanine. ATP + 2 D-Alanine <=> ADP + Orthophosphate + D-Alanyl-D-alanine (R01150, EC 6.3.2.4). Catalysed by D-alanine-D-alanine ligase: ddl (BBR47_20440), ddl (BBR47_28450).
Pyruvate <=> D-Alanine. D-Amino acid + Pyruvate <=> 2-Oxo acid + D-Alanine (R01344, EC 2.6.1.21). Catalysed by D-alanine transaminase: dat.
Pyruvate <=> Mercaptopyruvate. Mercaptopyruvate + Thioredoxin <=> Hydrogen sulfide + Pyruvate + Thioredoxin disulfide (R03105, EC 2.8.1.2). Catalysed by thiosulfate/3-mercaptopyruvate sulfurtransferase: BBR47_22200.
L-Cysteine <=> D-Cysteine (R00903, EC 5.1.1.10). Catalysed by amino-acid racemase: racX, BBR47_45030.
D-Cysteine <=> Pyruvate. D-Cysteine + H2O <=> Hydrogen sulfide + Ammonia + Pyruvate (R01874, EC 4.4.1.15). Catalysed by D-cysteine desulfhydrase: BBR47_46970.
3-Sulfino-L-alanine <=> L-Cysteine. L-Cysteine + Oxygen <=> 3-Sulfino-L-alanine (R00893, EC 1.13.11.20). Catalysed by cysteine dioxygenase: yubC (BBR47_48270).
L-Cysteine + [Enzyme]-cysteine <=> [Enzyme]-S-sulfanylcysteine. [Enzyme]-cysteine + L-Cysteine <=> [Enzyme]-S-sulfanylcysteine + L-Alanine (R07460, EC 2.8.1.7). Catalysed by cysteine desulfurase: yrvO (BBR47_18940), nifZ (BBR47_41150).
Taurine <=> Sulfoacetaldehyde. Taurine + Pyruvate <=> Sulfoacetaldehyde + L-Alanine (R05652, EC 2.6.1.77). Catalysed by taurine-pyruvate aminotransferase: BBR47_32450.
Phosphoenolpyruvate <=> Pyruvate. Nucleoside triphosphate + Pyruvate <=> NDP + Phosphoenolpyruvate (R02320, EC 2.7.1.40). Catalysed by pyruvate kinase: pyk.
Oxaloacetate <=> L-Aspartate. L-Aspartate + H2O + Oxygen <=> Oxaloacetate + Ammonia + Hydrogen peroxide (R00357, EC 1.4.3.16, 1.4.3.2). Catalysed by L-aspartate oxidase: nadB; L-amino-acid oxidase: BBR47_39680.
L-Threonine O-3-phosphate <=> D-1-Aminopropan-2-ol O-phosphate. L-Threonine O-3-phosphate <=> D-1-Aminopropan-2-ol O-phosphate + CO2 (R06530, EC 4.1.1.81). Catalysed by threonine-phosphate decarboxylase: cobD (BBR47_12400).
Glyoxylate <=> Glycolate. Glycolate + NAD+ <=> Glyoxylate + NADH + H+ (R00717, EC 1.1.1.26). Catalysed by glyoxylate reductase: tkrA.
2-Oxoglutarate <=> Succinyl-CoA. 2-Oxoglutarate + CoA + NAD+ <=> Succinyl-CoA + CO2 + NADH + H+ (R08549, EC 1.2.1.105). Catalysed by dihydrolipoyl dehydrogenase: lpd, BBR47_27590, BBR47_30010, pdhD, acoL.
D-Glutamate <=> D-Glutamine. D-Glutamine + H2O <=> D-Glutamate + Ammonia (R01579, EC 3.5.1.2). Catalysed by glutaminase: ylaM, glsA; phosphoribosylformylglycinamidine synthase subunit PurQ / glutaminase: purQ.
L-Glutamine <=> D-Glutamine (R00579, EC 5.1.1.10). Catalysed by amino-acid racemase: racX, BBR47_45030.
5'-Methylthioadenosine <=> 5'-S-Methyl-5'-thioinosine. 5'-Methylthioadenosine + H2O <=> 5'-S-Methyl-5'-thioinosine + Ammonia (R09660, EC 3.5.4.31). Catalysed by 5-methylthioadenosine/S-adenosylhomocysteine deaminase: BBR47_13380, BBR47_25090.
2-Methylpropanoyl-CoA <=> 2-Methylprop-2-enoyl-CoA. 2-Methylpropanoyl-CoA + Acceptor <=> 2-Methylprop-2-enoyl-CoA + Reduced acceptor (R02661, EC 1.3.8.1). Catalysed by butyryl-CoA dehydrogenase: acdA.
2-Methylprop-2-enoyl-CoA <=> (S)-3-Hydroxyisobutyryl-CoA. 2-Methylprop-2-enoyl-CoA + H2O <=> (S)-3-Hydroxyisobutyryl-CoA (R04224, EC 4.2.1.17). Catalysed by enoyl-CoA hydratase: paaF.
(S)-3-Hydroxyisobutyrate <=> (S)-Methylmalonate semialdehyde. (S)-3-Hydroxyisobutyrate + NAD+ <=> (S)-Methylmalonate semialdehyde + NADH + H+ (R05066, EC 1.1.1.31). Catalysed by 3-hydroxyisobutyrate dehydrogenase: BBR47_31140.
(S)-Methylmalonate semialdehyde <=> Propanoyl-CoA. (S)-Methylmalonate semialdehyde + CoA + NAD+ <=> Propanoyl-CoA + CO2 + NADH + H+ (R00935, EC 1.2.1.27). Catalysed by malonate-semialdehyde dehydrogenase (acetylating) / methylmalonate-semialdehyde dehydrogenase: mmsA.
(S)-Methylmalonate semialdehyde <=> L-3-Aminoisobutanoate. L-3-Aminoisobutanoate + 2-Oxoglutarate <=> (S)-Methylmalonate semialdehyde + L-Glutamate (R04188, EC 2.6.1.22). Catalysed by 4-aminobutyrate aminotransferase / (S)-3-amino-2-methylpropionate transaminase / 5-aminovalerate transaminase: gabT.
2-Methylpropanoyl-CoA <=> [Dihydrolipoyllysine-residue (2-methylpropanoyl)transferase] S-(2-methylpropanoyl)dihydrolipoyllysine. 2-Methylpropanoyl-CoA + Enzyme N6-(dihydrolipoyl)lysine <=> CoA + [Dihydrolipoyllysine-residue (2-methylpropanoyl)transferase] S-(2-methylpropanoyl)dihydrolipoyllysine (R02662, EC 2.3.1.168). Catalysed by 2-oxoisovalerate dehydrogenase E2 component (dihydrolipoyl transacylase): bkdB, BBR47_27580.
Phenylpyruvate <=> 2-Hydroxyphenylacetate. Phenylpyruvate + Oxygen <=> 2-Hydroxyphenylacetate + CO2 (R01372, EC 1.13.11.27). Catalysed by 4-hydroxyphenylpyruvate dioxygenase: BBR47_43440.
D-Phenylalanine <=> Phenylpyruvate. D-Phenylalanine + 2-Oxoglutarate <=> Phenylpyruvate + D-Glutamate (R01582, EC 2.6.1.21). Catalysed by D-alanine transaminase: dat.
L-Phenylalanine <=> Phenylpyruvate. L-Phenylalanine + H2O + Oxygen <=> Phenylpyruvate + Ammonia + Hydrogen peroxide (R00689, EC 1.4.3.2). Catalysed by L-amino-acid oxidase: BBR47_39680.
2-Phenylacetamide <=> Phenylacetic acid. 2-Phenylacetamide + H2O <=> Phenylacetic acid + Ammonia (R02540, EC 3.5.1.4). Catalysed by amidase: BBR47_25460, BBR47_50670, BBR47_52900.
3-Fumarylpyruvate <=> Fumarate + Pyruvate. 3-Fumarylpyruvate + H2O <=> Fumarate + Pyruvate (R01085, EC 3.7.1.20). Catalysed by fumarylpyruvate hydrolase: BBR47_25780.
L-Phenylalanine <=> 2-Phenylacetamide. L-Phenylalanine + Oxygen <=> 2-Phenylacetamide + CO2 (R00698, EC 1.11.1.21). Catalysed by catalase-peroxidase: BBR47_28730.
4-Hydroxyphenylacetate <=> 3,4-Dihydroxyphenylacetate. 4-Hydroxyphenylacetate + Oxygen + NADH + H+ <=> 3,4-Dihydroxyphenylacetate + NAD+ + H2O (R02698, EC 1.14.14.9). Catalysed by anthranilate 3-monooxygenase (FAD) / 4-hydroxyphenylacetate 3-monooxygenase: BBR47_29710.
4-Hydroxy-3-methoxy-benzaldehyde <=> Vanillate. 4-Hydroxy-3-methoxy-benzaldehyde + NAD+ + H2O <=> Vanillate + NADH + H+ (R05699, EC 1.2.1.67). Catalysed by vanillin dehydrogenase: yfmT (BBR47_43520).
Ferulate <=> Feruloyl-CoA. Ferulate + CoA + ATP <=> Feruloyl-CoA + Products of ATP breakdown (R05744, EC 6.2.1.34). Catalysed by trans-feruloyl-CoA synthase: BBR47_25810.
4-Coumaryl alcohol <=> p-Hydroxyphenyl lignin (R04007, EC 1.11.1.21). Catalysed by catalase-peroxidase: BBR47_28730.
Coniferyl alcohol <=> Guaiacyl lignin (R02596, EC 1.11.1.21). Catalysed by catalase-peroxidase: BBR47_28730.
Sinapyl alcohol <=> Syringyl lignin (R03919, EC 1.11.1.21). Catalysed by catalase-peroxidase: BBR47_28730.
Itaconate <=> Itaconyl-CoA. ATP + Itaconate + CoA <=> ADP + Orthophosphate + Itaconyl-CoA (R02404, EC 6.2.1.5). Catalysed by succinyl-CoA synthetase alpha subunit: sucD; succinyl-CoA synthetase beta subunit: sucC.
Glycerone phosphate <=> Methylglyoxal. Glycerone phosphate <=> Methylglyoxal + Orthophosphate (R01016, EC 4.2.3.3). Catalysed by methylglyoxal synthase: mgsA (BBR47_24970).
GTP <=> Guanosine 3'-diphosphate 5'-triphosphate. ATP + GTP <=> AMP + Guanosine 3'-diphosphate 5'-triphosphate (R00429, EC 2.7.6.5). Catalysed by GTP diphosphokinase / guanosine-3',5'-bis(diphosphate) 3'-diphosphatase: relA (BBR47_18820); GTP pyrophosphokinase: BBR47_30300, BBR47_43680.
Guanosine 3',5'-bis(diphosphate) <=> GDP. Guanosine 3',5'-bis(diphosphate) + H2O <=> GDP + Diphosphate (R00336, EC 3.1.7.2). Catalysed by GTP diphosphokinase / guanosine-3',5'-bis(diphosphate) 3'-diphosphatase: relA.
GDP <=> GTP. GTP + Pyruvate <=> GDP + Phosphoenolpyruvate (R00430, EC 2.7.1.40). Catalysed by pyruvate kinase: pyk.
GTP <=> 3',5'-Cyclic GMP. GTP <=> 3',5'-Cyclic GMP + Diphosphate (R00434, EC 4.6.1.1). Catalysed by adenylate cyclase: BBR47_42230.
Guanine <=> GMP. GMP + Diphosphate <=> Guanine + 5-Phospho-alpha-D-ribose 1-diphosphate (R01229, EC 2.4.2.22, 2.4.2.8). Catalysed by hypoxanthine phosphoribosyltransferase: hprT (BBR47_01220); xanthine phosphoribosyltransferase: xpt (BBR47_44140).
Xanthine <=> Xanthosine 5'-phosphate. Xanthosine 5'-phosphate + Diphosphate <=> Xanthine + 5-Phospho-alpha-D-ribose 1-diphosphate (R02142, EC 2.4.2.22, 2.4.2.8). Catalysed by hypoxanthine phosphoribosyltransferase: hprT; xanthine phosphoribosyltransferase: xpt.
Xanthosine 5'-phosphate <=> Xanthosine. Xanthosine 5'-phosphate + H2O <=> Xanthosine + Orthophosphate (R02719, EC 3.1.3.5). Catalysed by 5'/3'-nucleotidase: surE; 5'-nucleotidase / UDP-sugar diphosphatase: ushA.
Xanthosine <=> Xanthine. Xanthosine + Orthophosphate <=> Xanthine + alpha-D-Ribose 1-phosphate (R02297, EC 2.4.2.1). Catalysed by purine-nucleoside phosphorylase: punA; purine-nucleoside phosphorylase: deoD.
dGTP <=> dGMP. dGTP + H2O <=> dGMP + Diphosphate (R01855, EC 3.6.1.-). Catalysed by XTP/dITP diphosphohydrolase: ysnA (BBR47_17910).
Deoxyguanosine <=> dGMP. ATP + Deoxyguanosine <=> ADP + dGMP (R01967, EC 2.7.1.113). Catalysed by deoxyguanosine kinase: dgk (BBR47_21280).
Deoxyguanosine <=> dGMP. dGMP + H2O <=> Deoxyguanosine + Orthophosphate (R01968, EC 3.1.3.5). Catalysed by 5'/3'-nucleotidase: surE; 5'-nucleotidase / UDP-sugar diphosphatase: ushA.
Deoxyguanosine <=> Guanine. Deoxyguanosine + Orthophosphate <=> Guanine + 2-Deoxy-D-ribose 1-phosphate (R01969, EC 2.4.2.1). Catalysed by purine-nucleoside phosphorylase: punA; purine-nucleoside phosphorylase: deoD.
Dihydrofolate <=> Folate. Dihydrofolate + NAD+ <=> Folate + NADH + H+ (R02235, EC 1.5.1.3). Catalysed by dihydrofolate reductase: folA.
Folate <=> Tetrahydrofolate. Tetrahydrofolate + 2 NAD+ <=> Folate + 2 NADH + 2 H+ (R00937, EC 1.5.1.3). Catalysed by dihydrofolate reductase: folA.
Tetrahydrofolate <=> 10-Formyltetrahydrofolate. 10-Formyltetrahydrofolate + H2O <=> Formate + Tetrahydrofolate (R00944, EC 3.5.1.10). Catalysed by formyltetrahydrofolate deformylase: purU (BBR47_49590).
Folinic acid <=> 5,10-Methenyltetrahydrofolate. ATP + Folinic acid + H+ <=> ADP + Orthophosphate + 5,10-Methenyltetrahydrofolate (R02301, EC 6.3.3.2). Catalysed by 5-formyltetrahydrofolate cyclo-ligase: BBR47_05180.
Tetrahydrofolate <=> 10-Formyltetrahydrofolate. L-Methionyl-tRNA + 10-Formyltetrahydrofolate <=> Tetrahydrofolate + N-Formylmethionyl-tRNA (R03940, EC 2.1.2.9). Catalysed by methionyl-tRNA formyltransferase: fmt (BBR47_37290).
Tetrahydrofolate <=> 5,10-Methenyltetrahydrofolate. 5'-Phosphoribosylglycinamide + 5,10-Methenyltetrahydrofolate + H2O <=> 5'-Phosphoribosyl-N-formylglycinamide + Tetrahydrofolate (R04326, EC 2.1.2.2). Catalysed by phosphoribosylglycinamide formyltransferase 1: purN.
Folate <=> Tetrahydrofolate. Tetrahydrofolate + 2 NADP+ <=> Folate + 2 NADPH + 2 H+ (R00940, EC 1.5.1.3). Catalysed by dihydrofolate reductase: folA.
Dihydrofolate <=> Folate. Dihydrofolate + NADP+ <=> Folate + NADPH + H+ (R02236, EC 1.5.1.3). Catalysed by dihydrofolate reductase: folA.
L-Methionine <=> 4-Methylthio-2-oxobutanoic acid. L-Methionine + H2O + Oxygen <=> 4-Methylthio-2-oxobutanoic acid + Ammonia + Hydrogen peroxide (R00648, EC 1.4.3.2). Catalysed by L-amino-acid oxidase: BBR47_39680.
L-Methionine <=> Methanethiol. O-Acetyl-L-homoserine + Methanethiol <=> L-Methionine + Acetate (R00651, EC 2.5.1.49). Catalysed by O-acetylhomoserine (thiol)-lyase: metY (BBR47_04480).
Thiosulfate <=> Sulfite. Thiosulfate + Cyanide ion <=> Sulfite + Thiocyanate (R01931, EC 2.8.1.1). Catalysed by thiosulfate/3-mercaptopyruvate sulfurtransferase: BBR47_22200.
P1,P4-Bis(5'-adenosyl)tetraphosphate <=> ADP. P1,P4-Bis(5'-adenosyl)tetraphosphate + H2O <=> 2 ADP (R00125, EC 3.6.1.41). Catalysed by bis(5'-nucleosyl)-tetraphosphatase (symmetrical): BBR47_19920.
Adenosine <=> Adenine. Adenosine + Orthophosphate <=> Adenine + alpha-D-Ribose 1-phosphate (R01561, EC 2.4.2.1). Catalysed by purine-nucleoside phosphorylase: punA; purine-nucleoside phosphorylase: deoD; purine-nucleoside/S-methyl-5'-thioadenosine phosphorylase / adenosine deaminase: BBR47_38240.
AMP <=> Adenine. AMP + Diphosphate <=> Adenine + 5-Phospho-alpha-D-ribose 1-diphosphate (R00190, EC 2.4.2.7). Catalysed by adenine phosphoribosyltransferase: apt (BBR47_18810).
ATP <=> 3',5'-Cyclic AMP. ATP <=> 3',5'-Cyclic AMP + Diphosphate (R00089, EC 4.6.1.1). Catalysed by adenylate cyclase: BBR47_42230.
dATP <=> dADP. dATP + Pyruvate <=> dADP + Phosphoenolpyruvate (R01138, EC 2.7.1.40). Catalysed by pyruvate kinase: pyk.
dADP <=> dAMP. ATP + dAMP <=> ADP + dADP (R01547, EC 2.7.4.3). Catalysed by adenylate kinase: adk.
dAMP <=> Deoxyadenosine. dAMP + H2O <=> Deoxyadenosine + Orthophosphate (R02088, EC 3.1.3.5). Catalysed by 5'/3'-nucleotidase: surE; 5'-nucleotidase / UDP-sugar diphosphatase: ushA.
Deoxyadenosine <=> Adenine. Deoxyadenosine + Orthophosphate <=> Adenine + 2-Deoxy-D-ribose 1-phosphate (R02557, EC 2.4.2.1). Catalysed by purine-nucleoside phosphorylase: punA; purine-nucleoside phosphorylase: deoD.
dAMP <=> Deoxyadenosine. ATP + Deoxyadenosine <=> ADP + dAMP (R02089, EC 2.7.1.76). Catalysed by deoxyadenosine/deoxycytidine kinase: dck (BBR47_21290).
L-Methionine <=> Methanethiol. L-Methionine + H2O <=> Methanethiol + Ammonia + 2-Oxobutanoate (R00654, EC 4.4.1.11). Catalysed by methionine-gamma-lyase: megL (BBR47_55420).
Cob(I)yrinate a,c diamide <=> Adenosyl cobyrinate a,c diamide. Cob(I)yrinate a,c diamide + ATP <=> Adenosyl cobyrinate a,c diamide + Triphosphate (R05220, EC 2.5.1.17). Catalysed by cob(I)alamin adenosyltransferase: yvqK; cob(I)alamin adenosyltransferase: btuR.
1-(5'-Phosphoribosyl)-5-amino-4-imidazolecarboxamide <=> 5-Amino-4-imidazolecarboxyamide. 1-(5'-Phosphoribosyl)-5-amino-4-imidazolecarboxamide + Diphosphate <=> 5-Amino-4-imidazolecarboxyamide + 5-Phospho-alpha-D-ribose 1-diphosphate (R04378, EC 2.4.2.7). Catalysed by adenine phosphoribosyltransferase: apt.
Hypoxanthine <=> Adenine. Adenine + H2O <=> Hypoxanthine + Ammonia (R01244, EC 3.5.4.2). Catalysed by adenine deaminase: BBR47_06120, BBR47_14750, BBR47_56850.
Hypoxanthine <=> Deoxyinosine. Deoxyinosine + Orthophosphate <=> Hypoxanthine + 2-Deoxy-D-ribose 1-phosphate (R02748, EC 2.4.2.1). Catalysed by purine-nucleoside phosphorylase: punA; purine-nucleoside phosphorylase: deoD.
IMP <=> Hypoxanthine. IMP + Diphosphate <=> Hypoxanthine + 5-Phospho-alpha-D-ribose 1-diphosphate (R01132, EC 2.4.2.8). Catalysed by hypoxanthine phosphoribosyltransferase: hprT.
Dimethylallyl diphosphate <=> tRNA containing 6-isopentenyladenosine. Dimethylallyl diphosphate + tRNA adenine <=> Diphosphate + tRNA containing 6-isopentenyladenosine (R01122, EC 2.5.1.75). Catalysed by tRNA dimethylallyltransferase: miaA (BBR47_33690).
3-Methyl-2-oxobutanoic acid <=> L-Valine. L-Valine + H2O + NAD+ <=> 3-Methyl-2-oxobutanoic acid + Ammonia + NADH + H+ (R01434, EC 1.4.1.9). Catalysed by leucine dehydrogenase: ldh (BBR47_23670).
3-Methyl-2-oxobutanoic acid <=> [Dihydrolipoyllysine-residue (2-methylpropanoyl)transferase] S-(2-methylpropanoyl)dihydrolipoyllysine. 3-Methyl-2-oxobutanoic acid + Enzyme N6-(lipoyl)lysine <=> [Dihydrolipoyllysine-residue (2-methylpropanoyl)transferase] S-(2-methylpropanoyl)dihydrolipoyllysine + CO2 (R01701, EC 1.2.4.4). Catalysed by 2-oxoisovalerate dehydrogenase E1 component subunit alpha: bkdA1, BBR47_27560; 2-oxoisovalerate dehydrogenase E1 component subunit beta: bkdA2, BBR47_27570.
2-Oxobutanoate <=> 2-(alpha-Hydroxypropyl)thiamine diphosphate. 2-Oxobutanoate + Thiamin diphosphate <=> 2-(alpha-Hydroxypropyl)thiamine diphosphate + CO2 (R10996, EC 1.2.4.4). Catalysed by 2-oxoisovalerate dehydrogenase E1 component subunit alpha: bkdA1, BBR47_27560; 2-oxoisovalerate dehydrogenase E1 component subunit beta: bkdA2, BBR47_27570.
2-(alpha-Hydroxypropyl)thiamine diphosphate <=> Enzyme N6-(S-propyldihydrolipoyl)lysine. 2-(alpha-Hydroxypropyl)thiamine diphosphate + Enzyme N6-(lipoyl)lysine <=> Enzyme N6-(S-propyldihydrolipoyl)lysine + Thiamin diphosphate (R10997, EC 1.2.4.4). Catalysed by 2-oxoisovalerate dehydrogenase E1 component subunit alpha: bkdA1, BBR47_27560; 2-oxoisovalerate dehydrogenase E1 component subunit beta: bkdA2, BBR47_27570.
(S)-3-Methyl-2-oxopentanoic acid <=> L-Isoleucine. L-Isoleucine + NAD+ + H2O <=> (S)-3-Methyl-2-oxopentanoic acid + Ammonia + NADH + H+ (R02196, EC 1.4.1.9). Catalysed by leucine dehydrogenase: ldh.
(S)-3-Methyl-2-oxopentanoic acid <=> [Dihydrolipoyllysine-residue (2-methylpropanoyl)transferase] S-(2-methylbutanoyl)dihydrolipoyllysine. (S)-3-Methyl-2-oxopentanoic acid + Enzyme N6-(lipoyl)lysine <=> [Dihydrolipoyllysine-residue (2-methylpropanoyl)transferase] S-(2-methylbutanoyl)dihydrolipoyllysine + CO2 (R04225, EC 1.2.4.4). Catalysed by 2-oxoisovalerate dehydrogenase E1 component subunit alpha: bkdA1, BBR47_27560; 2-oxoisovalerate dehydrogenase E1 component subunit beta: bkdA2, BBR47_27570.
(S)-2-Methylbutanoyl-CoA <=> [Dihydrolipoyllysine-residue (2-methylpropanoyl)transferase] S-(2-methylbutanoyl)dihydrolipoyllysine. (S)-2-Methylbutanoyl-CoA + Enzyme N6-(dihydrolipoyl)lysine <=> CoA + [Dihydrolipoyllysine-residue (2-methylpropanoyl)transferase] S-(2-methylbutanoyl)dihydrolipoyllysine (R03174, EC 2.3.1.168). Catalysed by 2-oxoisovalerate dehydrogenase E2 component (dihydrolipoyl transacylase): bkdB, BBR47_27580.
D-Fructose <=> D-Fructose 6-phosphate. ATP + D-Fructose <=> ADP + D-Fructose 6-phosphate (R00760, EC 2.7.1.4). Catalysed by fructokinase: BBR47_46940.
D-Fructose 1-phosphate <=> Glycerone phosphate. D-Fructose 1-phosphate <=> Glycerone phosphate + D-Glyceraldehyde (R02568, EC 4.1.2.13). Catalysed by fructose-bisphosphate aldolase, class II: fba.
D-Fructose 1-phosphate <=> D-Fructose 1,6-bisphosphate. ATP + D-Fructose 1-phosphate <=> ADP + D-Fructose 1,6-bisphosphate (R13203, EC 2.7.1.56). Catalysed by 1-phosphofructokinase: fruB (BBR47_58410).
D-Fructose <=> D-Fructose 1-phosphate. Protein N(pi)-phospho-L-histidine + D-Fructose <=> Protein histidine + D-Fructose 1-phosphate (R03232, EC 2.7.1.202). Catalysed by fructose PTS system EIIBC or EIIC component: BBR47_58400.
beta-D-Glucose <=> beta-D-Glucose 6-phosphate. ATP + beta-D-Glucose <=> ADP + beta-D-Glucose 6-phosphate (R01600, EC 2.7.1.2). Catalysed by glucokinase: glcK, BBR47_17180, BBR47_58090.
alpha-D-Glucose 6-phosphate <=> alpha-D-Glucose. Protein N(pi)-phospho-L-histidine + D-Glucose <=> Protein histidine + alpha-D-Glucose 6-phosphate (R02738, EC 2.7.1.199). Catalysed by sugar PTS system EIIA component: BBR47_00410.
CTP <=> CMP. CTP + H2O <=> CMP + Diphosphate (R00515, EC 3.6.1.-). Catalysed by nucleoside triphosphate pyrophosphatase: maf (BBR47_18310).
CMP <=> Cytidine. CMP + H2O <=> Cytidine + Orthophosphate (R00511, EC 3.1.3.5, 3.1.3.-). Catalysed by 5'/3'-nucleotidase: surE; pyrimidine 5'-nucleotidase: BBR47_09370; 5'-nucleotidase / UDP-sugar diphosphatase: ushA.
Cytidine <=> Uridine. Cytidine + H2O <=> Uridine + Ammonia (R01878, EC 3.5.4.5). Catalysed by cytidine deaminase: cdd (BBR47_20650).
